One subsystem of AGORA2 Desulfitobacterium hafniense Y51, a genome-scale metabolic model of Desulfitobacterium hafniense Y51, version 2.01: 14 reactions and 44 genes.

1. Formate Dehydrogenase, EC 1.2.1.2
   Formate + Nicotinamide adenine dinucleotide => Carbon dioxide + Nicotinamide adenine dinucleotide - reduced  (cytosol)
   Genes: DSY_RS16565 or DSY_RS16555 or (DSY_RS25100 or DSY_RS16560) or (DSY_RS19795 or DSY_RS25365 or DSY_RS16355 or DSY_RS04810 or DSY_RS24525 or DSY_RS18780 or DSY_RS07405 or DSY_RS18705 or DSY_RS21330 or DSY_RS16335 or DSY_RS06800 or DSY_RS25140 or DSY_RS02855 or DSY_RS19815 or DSY_RS18755 or DSY_RS04845 or DSY_RS06750 or DSY_RS10545 or DSY_RS03175 or DSY_RS18735 or DSY_RS26620 or DSY_RS06795) or DSY_RS22785

2. glu-L[c]:ferredoxin oxidoreductase (transaminating), EC 1.4.7.1
   Oxidized ferredoxin + 2 L-glutamate <=> 2-Oxoglutarate + Reduced ferredoxin + L-glutamine  (cytosol)
   Genes: DSY_RS17025

3. hydroxypyruvate isomerase, EC 5.3.1.22
   3-hydroxypyruvate <=> 2-Hydroxy-3-oxopropanoate  (cytosol)
   Genes: DSY_RS22115

4. tartronate semialdehyde reductase irreversible
   2-Hydroxy-3-oxopropanoate + proton + Nicotinamide adenine dinucleotide - reduced => D-glycerate + Nicotinamide adenine dinucleotide  (cytosol)
   Genes: DSY_RS21500 or DSY_RS18400 or DSY_RS22125

5. tartronate semialdehyde reductase, NADP, EC 1.1.1.60
   2-Hydroxy-3-oxopropanoate + proton + Nicotinamide adenine dinucleotide phosphate - reduced <=> D-glycerate + Nicotinamide adenine dinucleotide phosphate  (cytosol)
   Genes: DSY_RS22125 or DSY_RS18400 or DSY_RS21500

6. L(+)-tartrate dehydratase, EC 4.2.1.32
   L-tartrate => Water + Oxaloacetate  (cytosol)
   Genes: DSY_RS17235 or DSY_RS17240

7. glyoxalate carboligase, EC 4.1.1.47
   2 glyoxylate + proton => 2-Hydroxy-3-oxopropanoate + Carbon dioxide  (cytosol)
   Genes: DSY_RS22110

8. Glyoxylate Oxidase
   glyoxylate + Water + Nicotinamide adenine dinucleotide => 2 proton + Nicotinamide adenine dinucleotide - reduced + oxalate(2-)  (cytosol)
   Genes: DSY_RS05895 or DSY_RS01365

9. Glycolate dehydrogenase (NAD), EC 1.1.1.26
   glyoxylate + proton + Nicotinamide adenine dinucleotide - reduced => glycolate + Nicotinamide adenine dinucleotide  (cytosol)
   Genes: (DSY_RS21360 or DSY_RS08900 or DSY_RS18340) and (DSY_RS18340 or DSY_RS21360 or DSY_RS08900)

10. Glycolate oxidase, EC 1.1.3.15
   glycolate + O2 => glyoxylate + Hydrogen peroxide  (cytosol)
   Genes: DSY_RS17155 and DSY_RS17895

11. Glycolate Dehydrogenase (NADP), EC 1.1.1.79
   glyoxylate + proton + Nicotinamide adenine dinucleotide phosphate - reduced => glycolate + Nicotinamide adenine dinucleotide phosphate  (cytosol)
   Genes: (DSY_RS21360 or DSY_RS08900 or DSY_RS18340) and (DSY_RS08900 or DSY_RS21360 or DSY_RS18340)

12. Glycolate oxidase, EC 1.1.3.15
   glycolate + Ubiquinone-8 => glyoxylate + Ubiquinol-8  (cytosol)
   Genes: DSY_RS17165 and DSY_RS17160 and DSY_RS17155

13. Glycolate oxidase, EC 1.1.3.15
   glycolate + Menaquinone 8 => glyoxylate + Menaquinol 8  (cytosol)
   Genes: DSY_RS17155 and DSY_RS17165 and DSY_RS17160

14. Glycolate oxidase, EC 1.1.3.15
   2-Demethylmenaquinone 8 + glycolate => 2-Demethylmenaquinol 8 + glyoxylate  (cytosol)
   Genes: DSY_RS17155 and DSY_RS17165 and DSY_RS17160

Genes: DSY_RS16565, DSY_RS16555, DSY_RS25100, DSY_RS16560, DSY_RS19795, DSY_RS25365, DSY_RS16355, DSY_RS04810, DSY_RS24525, DSY_RS18780, DSY_RS07405, DSY_RS18705, DSY_RS21330, DSY_RS16335, DSY_RS06800, DSY_RS25140, DSY_RS02855, DSY_RS19815, DSY_RS18755, DSY_RS04845, DSY_RS06750, DSY_RS10545, DSY_RS03175, DSY_RS18735, DSY_RS26620, DSY_RS06795, DSY_RS22785, DSY_RS17025, DSY_RS22110, DSY_RS05895, DSY_RS01365, DSY_RS21360, DSY_RS08900, DSY_RS18340, DSY_RS17155, DSY_RS17895, DSY_RS17165, DSY_RS17160, DSY_RS22115, DSY_RS17235, DSY_RS17240, DSY_RS21500, DSY_RS18400, DSY_RS22125

Subsystem: Glyoxylate and dicarboxylate metabolism